# Metabolic pathways - Grimontia hollisae (part 7 of 8)
KEGG pathway gho01100
Organism: Grimontia hollisae (Prokaryotes > Bacteria > other Gammaproteobacteria > Grimontia)
Genes are placed on KEGG's reference pathway by orthology. The organism may not use every step.

Further reactions:
* D-Fructose <=> D-Fructose 1-phosphate. Protein N(pi)-phospho-L-histidine + D-Fructose <=> Protein histidine + D-Fructose 1-phosphate (R03232, EC 2.7.1.202). Catalysed by fructose PTS system EIIB component: AL542_04020; fructose PTS system EIIBC or EIIC component: AL542_17130.
* alpha-D-Glucose <=> beta-D-Glucose (R01602, EC 5.1.3.3). Catalysed by aldose 1-epimerase: galM.
* alpha-D-Glucose 6-phosphate <=> alpha-D-Glucose. Protein N(pi)-phospho-L-histidine + D-Glucose <=> Protein histidine + alpha-D-Glucose 6-phosphate (R02738, EC 2.7.1.199). Catalysed by sugar PTS system EIIA component: AL542_05660; glucose PTS system EIICB or EIICBA component: AL542_18245; maltose/glucose PTS system EIICB component: AL542_00630.
* CTP <=> CMP. CTP + H2O <=> CMP + Diphosphate (R00515, EC 3.6.1.9, 3.6.1.-). Catalysed by nucleoside triphosphate diphosphatase: AL542_06870; nucleoside triphosphate pyrophosphatase: AL542_07745.
* CMP <=> Cytosine. CMP + H2O <=> Cytosine + D-Ribose 5-phosphate (R00510, EC 3.2.2.10). Catalysed by pyrimidine/purine-5'-nucleotide nucleosidase: AL542_06175.
* CMP <=> Cytidine. CMP + H2O <=> Cytidine + Orthophosphate (R00511, EC 3.1.3.5, 3.1.3.-). Catalysed by 5'-nucleotidase: AL542_02150; 5'/3'-nucleotidase: AL542_06770; pyrimidine 5'-nucleotidase: AL542_06575; 5'-nucleotidase / UDP-sugar diphosphatase: ushA.
* Cytidine <=> Uridine. Cytidine + H2O <=> Uridine + Ammonia (R01878, EC 3.5.4.5). Catalysed by cytidine deaminase: AL542_16285.
* Cytidine <=> Cytosine. Cytidine + Orthophosphate <=> Cytosine + alpha-D-Ribose 1-phosphate (R02296, EC 2.4.2.2). Catalysed by purine/pyrimidine-nucleoside phosphorylase: AL542_10850.
* CMP <=> Cytidine. ATP + Cytidine <=> ADP + CMP (R00513, EC 2.7.1.48). Catalysed by uridine kinase: AL542_14615.
* CMP <=> Cytidine. UTP + Cytidine <=> UDP + CMP (R00516). Catalysed by uridine kinase: AL542_14615.
* CMP <=> Cytidine. GTP + Cytidine <=> GDP + CMP (R00517, EC 2.7.1.48). Catalysed by uridine kinase: AL542_14615.
* CMP <=> Cytidine. dATP + Cytidine <=> dADP + CMP (R01548). Catalysed by uridine kinase: AL542_14615.
* CMP <=> Cytidine. dGTP + Cytidine <=> dGDP + CMP (R02091). Catalysed by uridine kinase: AL542_14615.
* CMP <=> Cytidine. dCTP + Cytidine <=> dCDP + CMP (R02371). Catalysed by uridine kinase: AL542_14615.
* CMP <=> Cytidine. dUTP + Cytidine <=> dUDP + CMP (R02372). Catalysed by uridine kinase: AL542_14615.
* CDP <=> CMP. ATP + CMP <=> ADP + CDP (R00512, EC 2.7.4.25). Catalysed by CMP/dCMP kinase: AL542_14750.
* dCTP <=> dUTP. dCTP + H2O <=> dUTP + Ammonia (R02325, EC 3.5.4.13). Catalysed by dCTP deaminase: AL542_14620.
* dUDP <=> dUMP. ATP + dUMP <=> ADP + dUDP (R02098, EC 2.7.4.9). Catalysed by dTMP kinase: AL542_03545.
* dUMP <=> dCMP. dCMP + H2O <=> dUMP + Ammonia (R01663, EC 3.5.4.12). Catalysed by dCMP deaminase: AL542_01825.
* dUTP <=> UTP. UTP + Formate <=> dUTP + CO2 + H2O (R11635, EC 1.1.98.6). Catalysed by ribonucleoside-triphosphate reductase (formate): AL542_01440.
* CTP <=> dCTP. CTP + Formate <=> dCTP + CO2 + H2O (R11636, EC 1.1.98.6). Catalysed by ribonucleoside-triphosphate reductase (formate): AL542_01440.
* (S)-5-Amino-3-oxohexanoic acid <=> L-3-Aminobutyryl-CoA. (S)-5-Amino-3-oxohexanoic acid + Acetyl-CoA <=> L-3-Aminobutyryl-CoA + Acetoacetate (R10564, EC 2.3.1.247). Catalysed by 3-keto-5-aminohexanoate cleavage enzyme: AL542_06250.
* Glutaconyl-1-CoA <=> Crotonoyl-CoA. Glutaconyl-1-CoA <=> Crotonoyl-CoA + CO2 (R03028, EC 1.3.8.6, 7.2.4.5). Catalysed by carboxybiotin decarboxylase: AL542_06680.
* L-Serine <=> Dehydroalanine. L-Serine <=> Dehydroalanine + H2O (R00590, EC 4.3.1.17). Catalysed by L-serine dehydratase: AL542_01135, AL542_15890.
* L-Serine <=> 5,10-Methylenetetrahydromethanopterin. L-Serine + 5,6,7,8-Tetrahydromethanopterin <=> 5,10-Methylenetetrahydromethanopterin + Glycine + H2O (R09099, EC 2.1.2.1). Catalysed by glycine hydroxymethyltransferase: glyA.
* Chitin <=> N-Acetyl-D-glucosamine. Chitin + H2O <=> N-Acetyl-D-glucosamine + Chitin (R01206, EC 3.2.1.14). Catalysed by chitinase: AL542_14460.
* Chitin <=> Chitobiose. Chitin + H2O <=> Chitobiose + Chitin (R02334, EC 3.2.1.14). Catalysed by chitinase: AL542_14460.
* Chitobiose <=> N-Acetyl-D-glucosamine. Chitobiose + H2O <=> 2 N-Acetyl-D-glucosamine (R00022, EC 3.2.1.52). Catalysed by beta-N-acetylhexosaminidase: AL542_01100; hexosaminidase: AL542_12145.
* Chitobiose <=> N-Acetyl-alpha-D-glucosamine 1-phosphate. Chitobiose + Orthophosphate <=> N-Acetyl-D-glucosamine + N-Acetyl-alpha-D-glucosamine 1-phosphate (R09942, EC 2.4.1.280). Catalysed by N,N'-diacetylchitobiose phosphorylase: AL542_12140.
* Uroporphyrinogen I <=> Coproporphyrinogen I. Uroporphyrinogen I <=> Coproporphyrinogen I + 4 CO2 (R04972, EC 4.1.1.37). Catalysed by uroporphyrinogen decarboxylase: AL542_10800.
* Heme <=> Heme O. Heme + H2O + trans,trans-Farnesyl diphosphate <=> Heme O + Diphosphate (R07411, EC 2.5.1.141). Catalysed by heme o synthase: AL542_09095.
* Heme O <=> Heme A. Heme O + H2O + 2 Acceptor <=> Heme A + 2 Reduced acceptor (R07412, EC 1.17.99.9). Catalysed by heme a synthase: AL542_09100.
* Hydroxyproline <=> L-1-Pyrroline-3-hydroxy-5-carboxylate. Hydroxyproline + NAD+ <=> L-1-Pyrroline-3-hydroxy-5-carboxylate + NADH + H+ (R03291, EC 1.5.1.2). Catalysed by pyrroline-5-carboxylate reductase: AL542_07065.
* Hydroxyproline <=> L-1-Pyrroline-3-hydroxy-5-carboxylate. Hydroxyproline + NADP+ <=> L-1-Pyrroline-3-hydroxy-5-carboxylate + NADPH + H+ (R03293, EC 1.5.1.2). Catalysed by pyrroline-5-carboxylate reductase: AL542_07065.
* alpha-D-Ribose 1-phosphate <=> D-Ribose 5-phosphate (R01057, EC 5.4.2.2, 5.4.2.7). Catalysed by phosphoglucomutase: AL542_04495; phosphopentomutase: AL542_12735.
* UMP <=> UTP. UTP + H2O <=> UMP + Diphosphate (R00662, EC 3.6.1.9, 3.6.1.-). Catalysed by nucleoside triphosphate diphosphatase: AL542_06870; nucleoside triphosphate pyrophosphatase: AL542_07745.
* UMP <=> Uridine. UMP + H2O <=> Uridine + Orthophosphate (R00963, EC 3.1.3.5, 3.1.3.-). Catalysed by 5'-nucleotidase: AL542_02150; 5'/3'-nucleotidase: AL542_06770; pyrimidine 5'-nucleotidase: AL542_06575; 5'-nucleotidase / UDP-sugar diphosphatase: ushA.
* UMP <=> Uracil. UMP + Diphosphate <=> Uracil + 5-Phospho-alpha-D-ribose 1-diphosphate (R00966, EC 2.4.2.9). Catalysed by uracil phosphoribosyltransferase: AL542_05810.
* UMP <=> Uridine. UTP + Uridine <=> UDP + UMP (R00967). Catalysed by uridine kinase: AL542_14615.
* UMP <=> Uridine. GTP + Uridine <=> GDP + UMP (R00968, EC 2.7.1.48). Catalysed by uridine kinase: AL542_14615.
* UMP <=> Uridine. ITP + Uridine <=> IDP + UMP (R00970). Catalysed by uridine kinase: AL542_14615.
* UMP <=> Uridine. dGTP + Uridine <=> dGDP + UMP (R01880). Catalysed by uridine kinase: AL542_14615.
* UMP <=> Uridine. dTTP + Uridine <=> dTDP + UMP (R02097). Catalysed by uridine kinase: AL542_14615.
* UMP <=> Uridine. dCTP + Uridine <=> dCDP + UMP (R02327). Catalysed by uridine kinase: AL542_14615.
* UMP <=> Uridine. dUTP + Uridine <=> dUDP + UMP (R02332). Catalysed by uridine kinase: AL542_14615.
* UMP <=> Uracil. UMP + H2O <=> Uracil + D-Ribose 5-phosphate (R12955, EC 3.2.2.10). Catalysed by pyrimidine/purine-5'-nucleotide nucleosidase: AL542_06175.
* Riboflavin <=> FMN. FMN + H2O <=> Riboflavin + Orthophosphate (R00548, EC 3.1.3.102). Catalysed by FMN hydrolase / 5-amino-6-(5-phospho-D-ribitylamino)uracil phosphatase: AL542_10115.
* Thiamin diphosphate <=> Thiamin monophosphate. Thiamin diphosphate + H2O <=> Thiamin monophosphate + Orthophosphate (R00615, EC 3.6.1.-). Catalysed by ribosome biogenesis GTPase / thiamine phosphate phosphatase: AL542_11135.
* Thiamin diphosphate <=> Thiamin triphosphate. Thiamin diphosphate + ADP <=> Thiamin triphosphate + AMP (R11319, EC 2.7.4.3). Catalysed by adenylate kinase: AL542_04580.
* 1-Phosphatidyl-D-myo-inositol <=> Inositol 1-phosphate. 1-Phosphatidyl-D-myo-inositol + H2O <=> Inositol 1-phosphate + 1,2-Diacyl-sn-glycerol (R03332, EC 4.6.1.13). Catalysed by 1-phosphatidylinositol phosphodiesterase: AL542_15205.
* Inositol 1-phosphate <=> myo-Inositol. Inositol 1-phosphate + H2O <=> myo-Inositol + Orthophosphate (R01185, EC 3.1.3.25). Catalysed by myo-inositol-1(or 4)-monophosphatase: AL542_13020, AL542_16855.
* myo-Inositol <=> 2,4,6/3,5-Pentahydroxycyclohexanone. myo-Inositol + NAD+ <=> 2,4,6/3,5-Pentahydroxycyclohexanone + NADH + H+ (R01183, EC 1.1.1.18). Catalysed by myo-inositol 2-dehydrogenase / D-chiro-inositol 1-dehydrogenase: iolG (AL542_13960).
* Menaquinone <=> Menaquinol. Menaquinone + H+ + NADH <=> Menaquinol + NAD+ (R02964, EC 1.6.5.2). Catalysed by NAD(P)H dehydrogenase (quinone): AL542_05790.
* 2-Polyprenyl-6-methoxyphenol <=> 2-Polyprenyl-6-methoxy-1,4-benzoquinone. 2-Polyprenyl-6-methoxyphenol + Oxygen <=> 2-Polyprenyl-6-methoxy-1,4-benzoquinone + H2O (R08773, EC 1.14.13.-). Catalysed by 2-octaprenyl-6-methoxyphenol hydroxylase: AL542_06840.
* 2-Polyprenyl-6-methoxy-1,4-benzoquinone <=> 2-Polyprenyl-3-methyl-6-methoxy-1,4-benzoquinone. 2-Polyprenyl-6-methoxy-1,4-benzoquinone + S-Adenosyl-L-methionine <=> 2-Polyprenyl-3-methyl-6-methoxy-1,4-benzoquinone + S-Adenosyl-L-homocysteine (R08774). Catalysed by demethylmenaquinone methyltransferase / 2-methoxy-6-polyprenyl-1,4-benzoquinol methylase: AL542_10010.
* 2-Polyprenyl-3-methyl-6-methoxy-1,4-benzoquinone <=> 2-Polyprenyl-3-methyl-5-hydroxy-6-methoxy-1,4-benzoquinone. 2-Polyprenyl-3-methyl-6-methoxy-1,4-benzoquinone + Reduced acceptor + Oxygen <=> 2-Polyprenyl-3-methyl-5-hydroxy-6-methoxy-1,4-benzoquinone + Acceptor + H2O (R08775, EC 1.14.13.-). Catalysed by 3-demethoxyubiquinol 3-hydroxylase: ubiF.
* Links Ubiquinol and Ubiquinone. 2 Ubiquinol + Oxygen + 4 H+ <=> 2 Ubiquinone + 2 H2O + 4 H+ (R11325, EC 7.1.1.7). Catalysed by cytochrome bd ubiquinol oxidase subunit I: AL542_03910; cytochrome bd ubiquinol oxidase subunit II: cydB (AL542_03905).
* L-Aspartate 4-semialdehyde <=> Carboxynorspermidine. 1,3-Diaminopropane + L-Aspartate 4-semialdehyde + NADPH + H+ <=> Carboxynorspermidine + H2O + NADP+ (R09080, EC 1.5.1.43). Catalysed by carboxynorspermidine synthase: AL542_15065.
* Carboxynorspermidine <=> Norspermidine. Carboxynorspermidine <=> Norspermidine + CO2 (R09082, EC 4.1.1.96). Catalysed by carboxynorspermidine decarboxylase: nspC (AL542_15070).
* meso-2,6-Diaminoheptanedioate <=> UDP-N-acetylmuramoyl-L-alanyl-gamma-D-glutamyl-meso-2,6-diaminopimelate. ATP + UDP-N-acetylmuramoyl-L-alanyl-D-glutamate + meso-2,6-Diaminoheptanedioate <=> ADP + Orthophosphate + UDP-N-acetylmuramoyl-L-alanyl-gamma-D-glutamyl-meso-2,6-diaminopimelate (R02788, EC 6.3.2.13). Catalysed by UDP-N-acetylmuramoyl-L-alanyl-D-glutamate--2,6-diaminopimelate ligase: AL542_07485.
* UDP-N-acetylmuramoyl-L-alanyl-gamma-D-glutamyl-meso-2,6-diaminopimelate <=> UDP-N-acetylmuramoyl-L-alanyl-D-glutamyl-6-carboxy-L-lysyl-D-alanyl-D-alanine. ATP + UDP-N-acetylmuramoyl-L-alanyl-gamma-D-glutamyl-meso-2,6-diaminopimelate + D-Alanyl-D-alanine <=> ADP + Orthophosphate + UDP-N-acetylmuramoyl-L-alanyl-D-glutamyl-6-carboxy-L-lysyl-D-alanyl-D-alanine (R04617, EC 6.3.2.10). Catalysed by UDP-N-acetylmuramoyl-tripeptide--D-alanyl-D-alanine ligase: murF (AL542_07480).
* UDP-N-acetylmuramoyl-L-alanyl-D-glutamyl-6-carboxy-L-lysyl-D-alanyl-D-alanine <=> Undecaprenyl-diphospho-N-acetylmuramoyl-L-alanyl-D-glutamyl-meso-2,6-diaminopimeloyl-D-alanyl-D-alanine. UDP-N-acetylmuramoyl-L-alanyl-D-glutamyl-6-carboxy-L-lysyl-D-alanyl-D-alanine + di-trans,poly-cis-Undecaprenyl phosphate <=> UMP + Undecaprenyl-diphospho-N-acetylmuramoyl-L-alanyl-D-glutamyl-meso-2,6-diaminopimeloyl-D-alanyl-D-alanine (R05630, EC 2.7.8.13). Catalysed by phospho-N-acetylmuramoyl-pentapeptide-transferase: AL542_07475.
* Undecaprenyl-diphospho-N-acetylmuramoyl-L-alanyl-D-glutamyl-meso-2,6-diaminopimeloyl-D-alanyl-D-alanine <=> Undecaprenyl-diphospho-N-acetylmuramoyl-(N-acetylglucosamine)-L-alanyl-D-glutamyl-meso-2,6-diaminopimeloyl-D-alanyl-D-alanine. Undecaprenyl-diphospho-N-acetylmuramoyl-L-alanyl-D-glutamyl-meso-2,6-diaminopimeloyl-D-alanyl-D-alanine + UDP-N-acetyl-alpha-D-glucosamine <=> Undecaprenyl-diphospho-N-acetylmuramoyl-(N-acetylglucosamine)-L-alanyl-D-glutamyl-meso-2,6-diaminopimeloyl-D-alanyl-D-alanine + UDP (R05032, EC 2.4.1.227). Catalysed by UDP-N-acetylglucosamine--N-acetylmuramyl-(pentapeptide) pyrophosphoryl-undecaprenol N-acetylglucosamine transferase: murG (AL542_07460).
* UDP-glucose <=> D-Glucose 1-phosphate. UDP-glucose + H2O <=> UMP + D-Glucose 1-phosphate (R00287, EC 3.6.1.9). Catalysed by nucleoside triphosphate diphosphatase: AL542_06870.
* Sucrose <=> D-Glucose + D-Fructose. Sucrose + H2O <=> D-Fructose + D-Glucose (R00801, EC 3.2.1.20). Catalysed by alpha-glucosidase: AL542_00090, AL542_00100.
* L-Arabinose <=> L-Ribulose (R01761, EC 5.3.1.4). Catalysed by L-arabinose isomerase: AL542_16595.
* O-Succinyl-L-homoserine <=> 2-Oxobutanoate. O-Succinyl-L-homoserine + H2O <=> 2-Oxobutanoate + Succinate + Ammonia (R00999, EC 2.5.1.48). Catalysed by cystathionine gamma-synthase: metB.
* O-Succinyl-L-homoserine <=> L-Homocysteine. O-Succinyl-L-homoserine + Hydrogen sulfide <=> L-Homocysteine + Succinate (R01288, EC 2.5.1.48). Catalysed by cystathionine gamma-synthase: metB.
* 3-Hydroxyanthranilate <=> Cinnavalininate. 2 3-Hydroxyanthranilate + 4 Oxygen <=> Cinnavalininate + 2 Superoxide + 2 Hydrogen peroxide + 2 H+ (R02670, EC 1.11.1.21). Catalysed by catalase-peroxidase: katG.
* Nicotinate D-ribonucleotide <=> Nicotinate. Nicotinate D-ribonucleotide + Diphosphate + ADP + Orthophosphate <=> Nicotinate + 5-Phospho-alpha-D-ribose 1-diphosphate + ATP + H2O + H+ (R01724, EC 6.3.4.21). Catalysed by nicotinate phosphoribosyltransferase: pncB (AL542_17025).
* Nicotinate <=> Nicotinamide. Nicotinamide + H2O <=> Nicotinate + Ammonia (R01268, EC 3.5.1.19). Catalysed by nicotinamidase/pyrazinamidase: AL542_10460.
* Nicotinate D-ribonucleotide <=> Deamino-NAD+. Deamino-NAD+ + H2O <=> AMP + Nicotinate D-ribonucleotide (R03004, EC 3.6.1.22, 3.6.1.9). Catalysed by NAD+ diphosphatase: AL542_10565; nucleoside triphosphate diphosphatase: AL542_06870.
* Nicotinate D-ribonucleotide <=> Nicotinate D-ribonucleoside. Nicotinate D-ribonucleotide + H2O <=> Nicotinate D-ribonucleoside + Orthophosphate (R03346, EC 3.1.3.5). Catalysed by 5'-nucleotidase: AL542_02150; 5'/3'-nucleotidase: AL542_06770; 5'-nucleotidase / UDP-sugar diphosphatase: ushA.
* Nicotinate D-ribonucleoside <=> Nicotinate. Nicotinate D-ribonucleoside + Orthophosphate <=> Nicotinate + alpha-D-Ribose 1-phosphate + H+ (R02295, EC 2.4.2.1). Catalysed by purine-nucleoside phosphorylase: deoD.
* NAD+ <=> NADP+. ATP + NAD+ <=> ADP + NADP+ (R00104, EC 2.7.1.23). Catalysed by NAD+ kinase: AL542_06390.
* NAD+ <=> NADP+. NADPH + NAD+ <=> NADP+ + NADH (R00112, EC 1.6.1.1). Catalysed by NAD(P) transhydrogenase: AL542_10375.
* NAD+ <=> Nicotinamide. NAD+ + Histone N6-acetyl-L-lysine + H2O <=> Nicotinamide + Histone-L-lysine + O-Acetyl-ADP-ribose + H+ (R10633, EC 2.3.1.286). Catalysed by NAD-dependent protein deacetylase/lipoamidase: AL542_16695.
* NAD+ <=> Nicotinamide. NAD+ + Protein N6-acetyl-L-lysine + H2O <=> Nicotinamide + Protein lysine + O-Acetyl-ADP-ribose + H+ (R10634, EC 2.3.1.286). Catalysed by NAD-dependent protein deacetylase/lipoamidase: AL542_16695.
* NAD+ <=> NADP+. NADPH + NAD+ + H+ <=> NADP+ + NADH + H+ (R13176, EC 7.1.1.1). Catalysed by proton-translocating NAD(P)+ transhydrogenase subunit alpha: AL542_02135; proton-translocating NAD(P)+ transhydrogenase subunit beta: AL542_02130.
* dGDP <=> dGTP. dGTP + Pyruvate <=> dGDP + Phosphoenolpyruvate (R01858, EC 2.7.1.40). Catalysed by pyruvate kinase: AL542_11785, pyk.
* dGDP <=> dGMP. ATP + dGMP <=> ADP + dGDP (R02090, EC 2.7.4.8). Catalysed by guanylate kinase: AL542_09010.
* dCDP <=> dCMP. ATP + dCMP <=> ADP + dCDP (R01665, EC 2.7.4.25). Catalysed by CMP/dCMP kinase: AL542_14750.
* L-Alanine <=> Pyruvate. L-Alanine + NAD+ + H2O <=> Pyruvate + Ammonia + NADH + H+ (R00396, EC 1.4.1.1). Catalysed by alanine dehydrogenase: ald (AL542_14565).
* L-Alanine <=> D-Alanine (R00401, EC 5.1.1.1). Catalysed by alanine racemase: alr (AL542_11285).
* Formate <=> CO2. Formate + NAD+ <=> H+ + CO2 + NADH (R00519, EC 1.17.1.9). Catalysed by formate dehydrogenase major subunit: AL542_00685, AL542_04230; formate dehydrogenase iron-sulfur subunit: AL542_00680, AL542_04225; formate dehydrogenase subunit delta: AL542_00690; formate dehydrogenase subunit gamma: AL542_00675, AL542_04220.
* Indole <=> L-Tryptophan. L-Tryptophan + H2O <=> Indole + Pyruvate + Ammonia (R00673, EC 4.1.99.1). Catalysed by tryptophanase: tnaA (AL542_02385).
* Indole <=> L-Tryptophan. L-Serine + Indole <=> L-Tryptophan + H2O (R00674, EC 4.2.1.20). Catalysed by tryptophan synthase alpha chain: AL542_03765; tryptophan synthase beta chain: trpB.
* Pyridoxal phosphate <=> Pyridoxamine phosphate. Pyridoxamine phosphate + H2O + Oxygen <=> Pyridoxal phosphate + Ammonia + Hydrogen peroxide (R00277, EC 1.4.3.5). Catalysed by pyridoxamine 5'-phosphate oxidase: pdxH.
* D-Gluconic acid <=> 6-Phospho-D-gluconate. ATP + D-Gluconic acid <=> ADP + 6-Phospho-D-gluconate (R01737, EC 2.7.1.12). Catalysed by gluconokinase: idnK (AL542_08790).
* O-Phospho-L-serine <=> L-Cysteine. O-Phospho-L-serine + Hydrogen sulfide <=> L-Cysteine + Orthophosphate (R07274, EC 2.5.1.47). Catalysed by cysteine synthase: cysK, AL542_13850.
* Thiamine <=> Thiamin monophosphate. ATP + Thiamine <=> ADP + Thiamin monophosphate (R02134, EC 2.7.1.89). Catalysed by thiamine kinase: AL542_16090.
* Thymine <=> Thymidine. Thymidine + Orthophosphate <=> Thymine + 2-Deoxy-D-ribose 1-phosphate (R01570, EC 2.4.2.2, 2.4.2.4). Catalysed by thymidine phosphorylase: deoA (AL542_12730); purine/pyrimidine-nucleoside phosphorylase: AL542_10850.
* Thymidine <=> dTMP. ATP + Thymidine <=> ADP + dTMP (R01567, EC 2.7.1.21). Catalysed by thymidine kinase: AL542_04305.
* dTTP <=> dTMP. dTTP + H2O <=> dTMP + Diphosphate (R11323, EC 3.6.1.9, 3.6.1.-). Catalysed by nucleoside triphosphate diphosphatase: AL542_06870; nucleoside triphosphate pyrophosphatase: AL542_07745.
* dTMP <=> Thymine. dTMP + H2O <=> Thymine + 2-Deoxy-D-ribose 1-phosphate (R12956, EC 3.2.2.10). Catalysed by pyrimidine/purine-5'-nucleotide nucleosidase: AL542_06175.
* Thymidine <=> dTMP. dTMP + H2O <=> Thymidine + Orthophosphate (R01569, EC 3.1.3.5, 3.1.3.89, 3.1.3.-). Catalysed by 5'-nucleotidase: AL542_02150; 5'/3'-nucleotidase: AL542_06770; 5'-deoxynucleotidase: AL542_04745; pyrimidine 5'-nucleotidase: AL542_06575; 5'-nucleotidase / UDP-sugar diphosphatase: ushA.
* 7,8-Diaminononanoate <=> 8-Amino-7-(carboxyamino)nonanoate. 7,8-Diaminononanoate + CO2 <=> 8-Amino-7-(carboxyamino)nonanoate (R12933, EC 6.3.3.3). Catalysed by dethiobiotin synthetase: bioD.
* 3-Hydroxypimeloyl-CoA <=> 3-Oxopimeloyl-CoA. 3-Hydroxypimeloyl-CoA + NAD+ <=> 3-Oxopimeloyl-CoA + NADH + H+ (R05305, EC 1.1.1.35). Catalysed by 3-hydroxyacyl-CoA dehydrogenase / enoyl-CoA hydratase / 3-hydroxybutyryl-CoA epimerase: fadJ; 3-hydroxyacyl-CoA dehydrogenase / enoyl-CoA hydratase / 3-hydroxybutyryl-CoA epimerase / enoyl-CoA isomerase: fadB.
* 3-Oxopimeloyl-CoA <=> Glutaryl-CoA. 3-Oxopimeloyl-CoA + CoA <=> Glutaryl-CoA + Acetyl-CoA (R05586, EC 2.3.1.16). Catalysed by acetyl-CoA acyltransferase: fadI, fadA.
* Biotin <=> Biotinyl-5'-AMP. ATP + Biotin <=> Diphosphate + Biotinyl-5'-AMP (R01074, EC 6.3.4.15). Catalysed by BirA family transcriptional regulator, biotin operon repressor / biotin---[acetyl-CoA-carboxylase] ligase: AL542_10480.
* Biotinyl-5'-AMP <=> Holo-[carboxylase]. Biotinyl-5'-AMP + Apo-[carboxylase] <=> AMP + Holo-[carboxylase] (R05145, EC 6.3.4.15). Catalysed by BirA family transcriptional regulator, biotin operon repressor / biotin---[acetyl-CoA-carboxylase] ligase: AL542_10480.
* Urea <=> Urea-1-carboxylate. ATP + Urea + HCO3- <=> ADP + Orthophosphate + Urea-1-carboxylate (R00774, EC 6.3.4.6). Catalysed by urea/guanidine carboxylase: AL542_03400.
* Urea <=> HCO3-. Urea + 2 H2O <=> HCO3- + 2 Ammonia (R13420, EC 3.5.1.5). Catalysed by urease subunit alpha: ureC (AL542_01590); urease subunit beta: AL542_01585; urease subunit gamma: ureA (AL542_01580).
* HCO3- <=> CO2. HCO3- + H+ <=> CO2 + H2O (R10092, EC 4.2.1.1). Catalysed by carbonic anhydrase: AL542_07280.
* Maltose <=> D-Glucose. Maltose + H2O <=> 2 D-Glucose (R00028, EC 3.2.1.20). Catalysed by alpha-glucosidase: AL542_00090, AL542_00100.
* S-Adenosyl-L-homocysteine <=> S-Inosyl-L-homocysteine. S-Adenosyl-L-homocysteine + H2O <=> S-Inosyl-L-homocysteine + Ammonia (R00193, EC 3.5.4.28). Catalysed by 5-methylthioadenosine/S-adenosylhomocysteine deaminase: AL542_12420.
* Tetrahydrobiopterin <=> 4a-Hydroxytetrahydrobiopterin. L-Phenylalanine + Tetrahydrobiopterin + Oxygen <=> L-Tyrosine + 4a-Hydroxytetrahydrobiopterin (R07211, EC 1.14.16.1). Catalysed by phenylalanine-4-hydroxylase: AL542_01530.
* 4a-Hydroxytetrahydrobiopterin <=> Dihydrobiopterin. 4a-Hydroxytetrahydrobiopterin <=> Dihydrobiopterin + H2O (R04734, EC 4.2.1.96). Catalysed by 4a-hydroxytetrahydrobiopterin dehydratase: AL542_01535.
* Tetrahydrobiopterin <=> 7,8-Dihydrobiopterin. Tetrahydrobiopterin + NADP+ <=> 7,8-Dihydrobiopterin + NADPH + H+ (R11765, EC 1.5.1.3). Catalysed by dihydrofolate reductase: AL542_11640.
* (2R)-3-Sulfolactate <=> Pyruvate. (2R)-3-Sulfolactate <=> Pyruvate + HSO3- (R07633, EC 4.4.1.24). Catalysed by (2R)-sulfolactate sulfo-lyase subunit alpha: AL542_00735; (2R)-sulfolactate sulfo-lyase subunit beta: AL542_00730.
* Reduced FMN <=> Prenylated FMNH2. Dimethylallyl phosphate + Reduced FMN <=> Prenylated FMNH2 + Orthophosphate (R11225, EC 2.5.1.129). Catalysed by flavin prenyltransferase: AL542_11585.
* L-Ribulose 5-phosphate <=> L-Ribulose. ATP + L-Ribulose <=> ADP + L-Ribulose 5-phosphate (R02439, EC 2.7.1.16). Catalysed by L-ribulokinase: AL542_16585.
* S-(Hydroxymethyl)glutathione <=> S-Formylglutathione. S-(Hydroxymethyl)glutathione + NAD+ <=> S-Formylglutathione + NADH + H+ (R06983, EC 1.1.1.284). Catalysed by S-(hydroxymethyl)glutathione dehydrogenase / alcohol dehydrogenase: AL542_05950.
* S-Formylglutathione <=> Formate. S-Formylglutathione + H2O <=> Formate + Glutathione (R00527, EC 3.1.2.12). Catalysed by S-formylglutathione hydrolase: fghA (AL542_05955).
* Trimethylamine <=> Trimethylamine N-oxide. Trimethylamine + 2 Ferricytochrome c + H2O <=> Trimethylamine N-oxide + 2 Ferrocytochrome c + 2 H+ (R02560, EC 1.7.2.3). Catalysed by trimethylamine-N-oxide reductase (cytochrome c): torA (AL542_00075), AL542_17755.
* Molybdoenzyme molybdenum cofactor <=> Guanylyl molybdenum cofactor. Molybdoenzyme molybdenum cofactor + GTP <=> Guanylyl molybdenum cofactor + Diphosphate (R11581, EC 2.7.7.77). Catalysed by molybdenum cofactor guanylyltransferase: AL542_04295.
* Molybdoenzyme molybdenum cofactor <=> Cytidylyl molybdenum cofactor. Molybdoenzyme molybdenum cofactor + CTP <=> Cytidylyl molybdenum cofactor + Diphosphate (R11582, EC 2.7.7.76). Catalysed by molybdenum cofactor cytidylyltransferase: AL542_01660.
* 5-Oxoproline <=> L-Glutamate. ATP + 5-Oxoproline + 2 H2O <=> ADP + Orthophosphate + L-Glutamate (R00251, EC 3.5.2.9). Catalysed by 5-oxoprolinase (ATP-hydrolysing) subunit A: AL542_00915, AL542_03385.
* Propanoate <=> Propanoyl-CoA. ATP + Propanoate + CoA <=> AMP + Diphosphate + Propanoyl-CoA (R00925, EC 6.2.1.1, 6.2.1.17). Catalysed by acetyl-CoA synthetase: acs; propionyl-CoA synthetase: prpE (AL542_15440).
* Propanoate <=> Propanoyl phosphate. ATP + Propanoate <=> ADP + Propanoyl phosphate (R01353, EC 2.7.2.1). Catalysed by acetate kinase: AL542_01175, AL542_13720.
* D-Tagatose 6-phosphate <=> D-Tagatose 1,6-bisphosphate. D-Tagatose 6-phosphate + ATP <=> D-Tagatose 1,6-bisphosphate + ADP (R03236, EC 2.7.1.11). Catalysed by 6-phosphofructokinase 1: pfkA.
* D-Tagatose 6-phosphate <=> D-Tagatose 1,6-bisphosphate. CTP + D-Tagatose 6-phosphate <=> CDP + D-Tagatose 1,6-bisphosphate (R03237, EC 2.7.1.11). Catalysed by 6-phosphofructokinase 1: pfkA.
* D-Tagatose 6-phosphate <=> D-Tagatose 1,6-bisphosphate. UTP + D-Tagatose 6-phosphate <=> UDP + D-Tagatose 1,6-bisphosphate (R03238, EC 2.7.1.11). Catalysed by 6-phosphofructokinase 1: pfkA.
* D-Tagatose 6-phosphate <=> D-Tagatose 1,6-bisphosphate. ITP + D-Tagatose 6-phosphate <=> IDP + D-Tagatose 1,6-bisphosphate (R03239, EC 2.7.1.11). Catalysed by 6-phosphofructokinase 1: pfkA.
* myo-Inositol 4-phosphate <=> myo-Inositol. myo-Inositol 4-phosphate + H2O <=> myo-Inositol + Orthophosphate (R01186, EC 3.1.3.25). Catalysed by myo-inositol-1(or 4)-monophosphatase: AL542_13020, AL542_16855.
* Glycerone <=> Glycerol. Glycerol + NAD+ <=> Glycerone + NADH + H+ (R01034, EC 1.1.1.6). Catalysed by glycerol dehydrogenase: gldA (AL542_00980).
* Putrescine <=> Carboxyspermidine. Putrescine + L-Aspartate 4-semialdehyde + NADPH + H+ <=> Carboxyspermidine + H2O + NADP+ (R09079, EC 1.5.1.43). Catalysed by carboxynorspermidine synthase: AL542_15065.
* Carboxyspermidine <=> Spermidine. Carboxyspermidine <=> Spermidine + CO2 (R09081, EC 4.1.1.96). Catalysed by carboxynorspermidine decarboxylase: nspC.
* 3,4-Dihydroxymandelaldehyde <=> 3,4-Dihydroxyphenylethyleneglycol. 3,4-Dihydroxyphenylethyleneglycol + NAD+ <=> 3,4-Dihydroxymandelaldehyde + NADH + H+ (R04880, EC 1.1.1.1). Catalysed by S-(hydroxymethyl)glutathione dehydrogenase / alcohol dehydrogenase: AL542_05950; acetaldehyde dehydrogenase / alcohol dehydrogenase: AL542_04110; alcohol dehydrogenase: AL542_02345.
* L-Glutamate 5-semialdehyde <=> L-Glutamate. L-Glutamate 5-semialdehyde + NAD+ + H2O <=> L-Glutamate + NADH + H+ (R00245, EC 1.2.1.88). Catalysed by RHH-type transcriptional regulator, proline utilization regulon repressor / proline dehydrogenase / delta 1-pyrroline-5-carboxylate dehydrogenase: AL542_00220.
* 3'-Phosphoadenylyl sulfate <=> Adenylyl sulfate. 3'-Phosphoadenylyl sulfate + H2O <=> Adenylyl sulfate + Orthophosphate (R00508, EC 3.1.3.7). Catalysed by 3'(2'), 5'-bisphosphate nucleotidase: cysQ (AL542_10370).
* D-Galactose <=> D-Tagatose (R13545, EC 5.3.1.4). Catalysed by L-arabinose isomerase: AL542_16595.
* Lactose <=> alpha-D-Glucose + D-Galactose. Lactose + H2O <=> alpha-D-Glucose + D-Galactose (R01678, EC 3.2.1.23). Catalysed by evolved beta-galactosidase subunit alpha: AL542_16005; evolved beta-galactosidase subunit beta: AL542_16000.
* sn-Glycerol 3-phosphate <=> Glycerone phosphate. sn-Glycerol 3-phosphate + NAD+ <=> Glycerone phosphate + NADH + H+ (R00842, EC 1.1.1.94). Catalysed by glycerol-3-phosphate dehydrogenase (NAD(P)+): AL542_08605.
* sn-Glycerol 3-phosphate <=> Glycerone phosphate. sn-Glycerol 3-phosphate + NADP+ <=> Glycerone phosphate + NADPH + H+ (R00844, EC 1.1.1.94). Catalysed by glycerol-3-phosphate dehydrogenase (NAD(P)+): AL542_08605.
* sn-Glycerol 3-phosphate <=> Glycerol. ATP + Glycerol <=> ADP + sn-Glycerol 3-phosphate (R00847, EC 2.7.1.30). Catalysed by glycerol kinase: glpK (AL542_08535), glpK (AL542_17370).
* sn-Glycerol 3-phosphate <=> Glycerone phosphate. sn-Glycerol 3-phosphate + FAD <=> Glycerone phosphate + FADH2 (R00848, EC 1.1.5.3). Catalysed by glycerol-3-phosphate dehydrogenase: AL542_09165, AL542_17380; glycerol-3-phosphate dehydrogenase subunit B: AL542_17385; glycerol-3-phosphate dehydrogenase subunit C: glpC (AL542_17390).
* sn-Glycerol 3-phosphate <=> 1-Acyl-sn-glycerol 3-phosphate. Acyl phosphate + sn-Glycerol 3-phosphate <=> 1-Acyl-sn-glycerol 3-phosphate + Orthophosphate (R12241, EC 2.3.1.275). Catalysed by acyl phosphate:glycerol-3-phosphate acyltransferase: AL542_11905.
* 1,2-Diacyl-sn-glycerol <=> Phosphatidate. ATP + 1,2-Diacyl-sn-glycerol <=> ADP + Phosphatidate (R02240, EC 2.7.1.107). Catalysed by diacylglycerol kinase (ATP): AL542_00415.
* N-Acetyl-D-glucosamine 6-phosphate <=> D-Glucosamine 6-phosphate. N-Acetyl-D-glucosamine 6-phosphate + H2O <=> D-Glucosamine 6-phosphate + Acetate (R02059, EC 3.5.1.25). Catalysed by N-acetylglucosamine-6-phosphate deacetylase: AL542_04545.
* N-Acetyl-D-glucosamine 6-phosphate <=> N-Acetylmuramic acid 6-phosphate. (R)-Lactate + N-Acetyl-D-glucosamine 6-phosphate <=> N-Acetylmuramic acid 6-phosphate + H2O (R08555, EC 4.2.1.126). Catalysed by N-acetylmuramic acid 6-phosphate etherase: murQ (AL542_04120).
* Globotriaosylceramide <=> Globoside. H2O + Globoside <=> N-Acetyl-D-galactosamine + Globotriaosylceramide (R05963, EC 3.2.1.52). Catalysed by hexosaminidase: AL542_12145.
* GM3 <=> GM2. GM2 + H2O <=> GM3 + N-Acetyl-D-galactosamine (R06004, EC 3.2.1.52). Catalysed by hexosaminidase: AL542_12145.
* CDP-diacylglycerol <=> Phosphatidylglycerophosphate. CDP-diacylglycerol + sn-Glycerol 3-phosphate <=> CMP + Phosphatidylglycerophosphate (R01801, EC 2.7.8.5). Catalysed by CDP-diacylglycerol---glycerol-3-phosphate 3-phosphatidyltransferase: pgsA (AL542_15825).
